One subsystem of MAG1 (Sahak212/metabolic_models), a genome-scale metabolic model of an organism or community that the file does not name: 21 reactions and 8 genes.

1. 2-phospho-D-glycerate hydro-lyase (phosphoenolpyruvate-forming), EC 4.2.1.11
   2-Phospho-D-glycerate <-> H2O + Phosphoenolpyruvate  (cytosol)
   Genes: gnl_Prokka_MAG1_2_190221_191399

2. ATP:pyruvate 2-O-phosphotransferase, EC 2.7.1.40
   H+ + ADP + Phosphoenolpyruvate -> Pyruvate + ATP  (cytosol)
   Genes: gnl_Prokka_MAG1_2_1303498_1304775

3. ATP:pyruvate,water phosphotransferase, EC 2.7.9.2
   Pyruvate + H2O + ATP -> 3 H+ + Phosphate + AMP + Phosphoenolpyruvate  (cytosol)
   Genes: gnl_Prokka_MAG1_2_1616904_1614970

4. GTP:pyruvate 2-O-phosphotransferase, EC 2.7.1.40
   H+ + Phosphoenolpyruvate + GDP -> Pyruvate + GTP  (cytosol)
   Genes: gnl_Prokka_MAG1_2_1303498_1304775

5. CTP:pyruvate 2-O-phosphotransferase, EC 2.7.1.40
   H+ + Phosphoenolpyruvate + CDP -> Pyruvate + CTP  (cytosol)
   Genes: gnl_Prokka_MAG1_2_1303498_1304775

6. UTP:pyruvate 2-O-phosphotransferase, EC 2.7.1.40
   H+ + UDP + Phosphoenolpyruvate -> Pyruvate + UTP  (cytosol)
   Genes: gnl_Prokka_MAG1_2_1303498_1304775

7. ITP:pyruvate 2-O-phosphotransferase, EC 2.7.1.40
   H+ + Phosphoenolpyruvate + IDP -> Pyruvate + ITP  (cytosol)
   Genes: gnl_Prokka_MAG1_2_1303498_1304775

8. dATP:pyruvate 2-O-phosphotransferase, EC 2.7.1.40
   H+ + Phosphoenolpyruvate + dADP -> Pyruvate + dATP  (cytosol)
   Genes: gnl_Prokka_MAG1_2_1303498_1304775

9. dGTP:pyruvate 2-O-phosphotransferase, EC 2.7.1.40
   H+ + Phosphoenolpyruvate + dGDP -> Pyruvate + dGTP  (cytosol)
   Genes: gnl_Prokka_MAG1_2_1303498_1304775

10. NTP:pyruvate O2-phosphotransferase, EC 2.7.1.40
   H+ + Phosphoenolpyruvate + NDP -> Pyruvate + NTP  (cytosol)
   Genes: gnl_Prokka_MAG1_2_1303498_1304775

11. D-glucose-6-phosphate aldose-ketose-isomerase, EC 5.3.1.9
   D-glucose-6-phosphate <-> D-fructose-6-phosphate  (cytosol)
   Genes: gnl_Prokka_MAG1_2_52762_51428

12. beta-D-Glucose 6-phosphate ketol-isomerase, EC 5.3.1.9
   beta-D-Glucose 6-phosphate <-> D-fructose-6-phosphate  (cytosol)
   Genes: gnl_Prokka_MAG1_2_52762_51428

13. D-fructose-1,6-bisphosphate D-glyceraldehyde-3-phosphate-lyase (glycerone-phosphate-forming), EC 4.1.2.13, 4.1.2.7
   D-fructose-1,6-bisphosphate <-> Glycerone-phosphate + Glyceraldehyde3-phosphate  (cytosol)
   Genes: gnl_Prokka_MAG1_2_376314_375229

14. D-glyceraldehyde-3-phosphate aldose-ketose-isomerase, EC 5.3.1.1
   Glyceraldehyde3-phosphate <-> Glycerone-phosphate  (cytosol)
   Genes: gnl_Prokka_MAG1_2_302238_302903

15. Sedoheptulose 1,7-bisphosphate D-glyceraldehyde-3-phosphate-lyase, EC 4.1.2.13, 4.1.2.7
   Sedoheptulose 1,7-bisphosphate <-> Glycerone-phosphate + D-Erythrose4-phosphate  (cytosol)
   Genes: gnl_Prokka_MAG1_2_376314_375229

16. D-Fructose 1-phosphate D-glyceraldehyde-3-phosphate-lyase, EC 4.1.2.13, 4.1.2.7
   D-fructose-1-phosphate <-> Glycerone-phosphate + D-Glyceraldehyde  (cytosol)
   Genes: gnl_Prokka_MAG1_2_376314_375229

17. beta-D-fructose-1,6-bisphosphate D-glyceraldehyde-3-phosphate-lyase (glycerone-phosphate-forming), EC 4.1.2.13, 4.1.2.7
   1,6-di-O-phosphonato-beta-D-fructofuranose <-> Glycerone-phosphate + Glyceraldehyde3-phosphate  (cytosol)
   Genes: gnl_Prokka_MAG1_2_376314_375229

18. 2-Phospho-D-glycerate 2,3-phosphomutase, EC 5.4.2.12
   2-Phospho-D-glycerate <-> 3-Phosphoglycerate  (cytosol)
   Genes: gnl_Prokka_MAG1_2_1485723_1484572 or gnl_Prokka_MAG1_2_1043649_1044872

19. alpha-D-Glucose 6-phosphate ketol-isomerase, EC 5.3.1.9
   D-glucose-6-phosphate <-> beta-D-Glucose 6-phosphate  (cytosol)
   Genes: gnl_Prokka_MAG1_2_52762_51428

20. 3-Phospho-D-erythronate hydro-lyase, EC 4.2.1.11
   3-Phospho-D-erythronate <-> H2O + Phosphoenol-4-deoxy-3-tetrulosonate  (cytosol)
   Genes: gnl_Prokka_MAG1_2_190221_191399

21. alpha-D-Glucose 6-phosphate ketol-isomerase, EC 5.3.1.9
   6-O-phosphonato-alpha-D-glucopyranose <-> 6-O-phosphonato-beta-D-fructofuranose  (cytosol)
   Genes: gnl_Prokka_MAG1_2_52762_51428

Genes: gnl_Prokka_MAG1_2_1616904_1614970, gnl_Prokka_MAG1_2_1303498_1304775, gnl_Prokka_MAG1_2_190221_191399, gnl_Prokka_MAG1_2_52762_51428, gnl_Prokka_MAG1_2_302238_302903, gnl_Prokka_MAG1_2_376314_375229, gnl_Prokka_MAG1_2_1485723_1484572, gnl_Prokka_MAG1_2_1043649_1044872

Subsystem: glycolysis V (Pyrococcus)